Reactions with no subsystem in Latilactobacillus curvatus (part 1 of 2)
Subsystem of Latilactobacillus_curvatus_ELA204033__testmultiplegenomes.RAST.fbamodel (TheMEMOLab/SalmonMicrobialGenomeAtlas_SMGA), a genome-scale metabolic model of Latilactobacillus curvatus. It holds 194 reactions and 173 genes.

1. NADH dehydrogenase (menaquinone-8 & 0 protons) (rxn08971_c0), EC 1.6.5.3
   NADH + H+ + Menaquinone 8 => NAD + Menaquinol 8  (cytosol_0)
   Genes: Latilactobacillus_curvatus_ELA204033__testmultiplegenomes.RAST.CDS.1696 or Latilactobacillus_curvatus_ELA204033__testmultiplegenomes.RAST.CDS.1127

2. quinone reductase (rxn08976_c0), EC 1.6.5.2, 1.6.5.3
   NADH + H+ + 2-Demethylmenaquinone 8 => NAD + 2-Demethylmenaquinol 8  (cytosol_0)
   Genes: Latilactobacillus_curvatus_ELA204033__testmultiplegenomes.RAST.CDS.1127 or Latilactobacillus_curvatus_ELA204033__testmultiplegenomes.RAST.CDS.1696

3. lactate oxidation (rxn08792_c0), EC 1.1.2.3
   L-Lactate + Ubiquinone-8 => Pyruvate + Ubiquinol-8  (cytosol_0)
   Genes: Latilactobacillus_curvatus_ELA204033__testmultiplegenomes.RAST.CDS.1422

4. UTP pyruvate 2 O phosphotransferase (rxn00460_c0), EC 2.7.1.40
   Pyruvate + UTP => UDP + Phosphoenolpyruvate + H+  (cytosol_0)
   Genes: Latilactobacillus_curvatus_ELA204033__testmultiplegenomes.RAST.CDS.295

5. CTP pyruvate 2 O phosphotransferase (rxn00411_c0), EC 2.7.1.40
   Pyruvate + CTP => Phosphoenolpyruvate + H+ + CDP  (cytosol_0)
   Genes: Latilactobacillus_curvatus_ELA204033__testmultiplegenomes.RAST.CDS.295

6. 3 deoxy D manno octulosonate D arabinose lyase pyruvate forming (rxn01151_c0), EC 4.1.2.23
   Pyruvate + D-Arabinose => KDO  (cytosol_0)
   Genes: unknown gene

7. L-Lactate dehydrogenase (menaquinone) (rxn08793_c0), EC 1.1.2.3
   L-Lactate + Menaquinone 8 => Pyruvate + Menaquinol 8  (cytosol_0)
   Genes: Latilactobacillus_curvatus_ELA204033__testmultiplegenomes.RAST.CDS.1422

8. Dihydrolipoamide:NAD+ oxidoreductase (rxn01241_c0), EC 1.8.1.4
   NAD + Dihydrolipoamide <=> NADH + H+ + Lipoamide  (cytosol_0)
   Genes: Latilactobacillus_curvatus_ELA204033__testmultiplegenomes.RAST.CDS.843

9. hydrogen ferredoxin oxidoreductase (rxn05759_c0), EC 1.12.7.2, 1.12.99.-
   2 H+ + 2 Reducedferredoxin <=> 2 Oxidizedferredoxin + H2  (cytosol_0)
   Genes: (Latilactobacillus_curvatus_ELA204033__testmultiplegenomes.RAST.CDS.719 or Latilactobacillus_curvatus_ELA204033__testmultiplegenomes.RAST.CDS.1263) or Latilactobacillus_curvatus_ELA204033__testmultiplegenomes.RAST.CDS.220 or Latilactobacillus_curvatus_ELA204033__testmultiplegenomes.RAST.CDS.219

10. DNA replication (rxn13783_c0)
   => DNA replication  (cytosol_0)
   Genes: Latilactobacillus_curvatus_ELA204033__testmultiplegenomes.RAST.CDS.1209 or (Latilactobacillus_curvatus_ELA204033__testmultiplegenomes.RAST.CDS.278 and Latilactobacillus_curvatus_ELA204033__testmultiplegenomes.RAST.CDS.951 and Latilactobacillus_curvatus_ELA204033__testmultiplegenomes.RAST.CDS.289 and Latilactobacillus_curvatus_ELA204033__testmultiplegenomes.RAST.CDS.1498 and Latilactobacillus_curvatus_ELA204033__testmultiplegenomes.RAST.CDS.621 and Latilactobacillus_curvatus_ELA204033__testmultiplegenomes.RAST.CDS.627 and Latilactobacillus_curvatus_ELA204033__testmultiplegenomes.RAST.CDS.137 and Latilactobacillus_curvatus_ELA204033__testmultiplegenomes.RAST.CDS.950 and Latilactobacillus_curvatus_ELA204033__testmultiplegenomes.RAST.CDS.947 and Latilactobacillus_curvatus_ELA204033__testmultiplegenomes.RAST.CDS.1665 and Latilactobacillus_curvatus_ELA204033__testmultiplegenomes.RAST.CDS.946 and Latilactobacillus_curvatus_ELA204033__testmultiplegenomes.RAST.CDS.297 and Latilactobacillus_curvatus_ELA204033__testmultiplegenomes.RAST.CDS.288 and Latilactobacillus_curvatus_ELA204033__testmultiplegenomes.RAST.CDS.857 and Latilactobacillus_curvatus_ELA204033__testmultiplegenomes.RAST.CDS.255 and Latilactobacillus_curvatus_ELA204033__testmultiplegenomes.RAST.CDS.953) or Latilactobacillus_curvatus_ELA204033__testmultiplegenomes.RAST.CDS.1443

11. GramNegativeBiomass auto biomass (bio1)
   0.127801 L-Methionine + 0.219088 L-Glutamine + 0.0311453 Stearoylcardiolipin (B. subtilis) + 0.0792636 L-Histidine + 0.00280616 Menaquinone 8 + 0.00280616 fe3 + 0.00280616 NADP + 0.154519 L-Phenylalanine + 0.0472019 L-Tryptophan + 0.00280616 TPP + 0.179456 L-Serine + 0.352233 L-Valine + 0.00280616 Ca2+ + 0.0250106 core oligosaccharide lipid A + 0.00280616 CoA + 0.00280616 Heme + 0.00280616 Spermidine + 0.0761465 L-Cysteine + 0.200831 L-Aspartate + 0.00280616 K+ + 0.00280616 S-Adenosyl-L-methionine + 0.0250106 Bactoprenyl diphosphate + 0.211073 L-Threonine + 0.0908319 UTP + 0.00280616 Cl- + 0.0186176 dATP + 0.0311453 phosphatidylethanolamine dioctadecanoyl + 0.00280616 Pyridoxal phosphate + 0.0841036 CTP + 0.246697 L-Arginine + 0.00280616 2-Demethylmenaquinone 8 + 0.00280616 Zn2+ + 0.00280616 Mn2+ + 0.200831 L-Asparagine + 0.0250106 Peptidoglycan polymer (n subunits) + 40.1102 ATP + 0.00280616 NAD + 0.00280616 Riboflavin + 0.50987 Glycine + 0.219088 L-Glutamate + 0.120677 L-Tyrosine + DNA replication + 0.00280616 Calomide + 0.00280616 Sulfate + 0.00280616 Mg + 0.0186176 TTP + 0.00280616 Putrescine + 0.0134264 dGTP + 0.0134264 dCTP + 0.285438 L-Lysine + 0.00280616 Tetrahydrofolate + 0.00280616 Ubiquinone-8 + 35.5403 H2O + 0.00280616 ACP + Protein biosynthesis + 0.184355 L-Proline + 0.00280616 FMN + 0.135407 GTP + 0.0311453 Phosphatidylglycerol dioctadecanoyl + 0.00280616 10-Formyltetrahydrofolate + 0.427934 L-Alanine + 0.00280616 Co2+ + 0.00280616 UDP-N-acetylglucosamine + 0.00280616 GSH + 0.00280616 FAD + RNA transcription + 0.00280616 5-Methyltetrahydrofolate + 0.00280616 BIOT + 0.00280616 Cu2+ + 0.00280616 Siroheme + 0.00280616 Fe2+ + 0.375389 L-Leucine + 0.241799 L-Isoleucine => 40 H+ + 0.484606 PPi + 0.00280616 Cobinamide + 0.00280616 apo-ACP + 0.00280616 Dimethylbenzimidazole + Biomass + 0.0250106 Peptidoglycan polymer (n-1 subunits) + 39.9972 Phosphate + 40 ADP  (cytosol_0)

12. Peptidoglycan subunit synthesis (rxn10199_c0)
   Undecaprenyl-diphospho-N-acetylmuramoyl--N-acetylglucosamine-L-ala-D-glu-meso-2-6-diaminopimeloyl-D-ala-D-ala + Peptidoglycan polymer (n-1 subunits) <=> Bactoprenyl diphosphate + Peptidoglycan polymer (n subunits)  (cytosol_0)
   Genes: Latilactobacillus_curvatus_ELA204033__testmultiplegenomes.RAST.CDS.1612 or Latilactobacillus_curvatus_ELA204033__testmultiplegenomes.RAST.CDS.686 or Latilactobacillus_curvatus_ELA204033__testmultiplegenomes.RAST.CDS.1517

13. aminopeptidase (rxn12637_c0), EC 3.4.13.18
   H2O + gly-asp-L <=> Glycine + L-Aspartate  (cytosol_0)
   Genes: Latilactobacillus_curvatus_ELA204033__testmultiplegenomes.RAST.CDS.1576

14. Gly-Phe aminopeptidase (rxn12846_c0), EC 3.4.11.2
   H2O + Gly-Phe <=> Glycine + L-Phenylalanine  (cytosol_0)
   Genes: Latilactobacillus_curvatus_ELA204033__testmultiplegenomes.RAST.CDS.1576

15. aminopeptidase (rxn12641_c0), EC 3.4.13.18
   H2O + L-alanylglycine <=> Glycine + L-Alanine  (cytosol_0)
   Genes: Latilactobacillus_curvatus_ELA204033__testmultiplegenomes.RAST.CDS.1576

16. Gly-Try aminopeptidase (rxn12847_c0), EC 3.4.11.2
   H2O + Gly-Tyr <=> Glycine + L-Tyrosine  (cytosol_0)
   Genes: Latilactobacillus_curvatus_ELA204033__testmultiplegenomes.RAST.CDS.1576

17. aminopeptidase (rxn12646_c0), EC 3.4.13.18
   H2O + Gly-Gln <=> Glycine + L-Glutamine  (cytosol_0)
   Genes: Latilactobacillus_curvatus_ELA204033__testmultiplegenomes.RAST.CDS.1576

18. Gly-Cys aminopeptidase (rxn12844_c0), EC 3.4.11.2
   H2O + Gly-Cys <=> Glycine + L-Cysteine  (cytosol_0)
   Genes: Latilactobacillus_curvatus_ELA204033__testmultiplegenomes.RAST.CDS.1576

19. methionyl aminopeptidase (rxn12634_c0)
   H2O + gly-glu-L <=> L-Glutamate + Glycine  (cytosol_0)
   Genes: Latilactobacillus_curvatus_ELA204033__testmultiplegenomes.RAST.CDS.1576

20. 10-Formyltetrahydrofolate:L-glutamate ligase (ADP-forming) (rxn01210_c0), EC 6.3.2.12, 6.3.2.17
   ATP + L-Glutamate + 10-Formyltetrahydrofolate => ADP + Phosphate + H+ + 10-Formyl-THF-L-glutamate  (cytosol_0)
   Genes: Latilactobacillus_curvatus_ELA204033__testmultiplegenomes.RAST.CDS.1475 and Latilactobacillus_curvatus_ELA204033__testmultiplegenomes.RAST.CDS.1475

21. methionyl aminopeptidase (rxn12640_c0)
   H2O + ala-L-glu-L <=> L-Glutamate + L-Alanine  (cytosol_0)
   Genes: Latilactobacillus_curvatus_ELA204033__testmultiplegenomes.RAST.CDS.1576

22. methionyl aminopeptidase (rxn12644_c0)
   H2O + ala-L-Thr-L <=> L-Alanine + L-Threonine  (cytosol_0)
   Genes: Latilactobacillus_curvatus_ELA204033__testmultiplegenomes.RAST.CDS.1576

23. aminopeptidase (rxn12639_c0), EC 3.4.13.18
   H2O + Ala-Gln <=> L-Alanine + L-Glutamine  (cytosol_0)
   Genes: Latilactobacillus_curvatus_ELA204033__testmultiplegenomes.RAST.CDS.1576

24. aminopeptidase (rxn12633_c0), EC 3.4.13.18
   H2O + ala-L-asp-L <=> L-Alanine + L-Aspartate  (cytosol_0)
   Genes: Latilactobacillus_curvatus_ELA204033__testmultiplegenomes.RAST.CDS.1576

25. aminopeptidase (rxn12642_c0), EC 3.4.13.18
   H2O + Ala-His <=> L-Alanine + L-Histidine  (cytosol_0)
   Genes: Latilactobacillus_curvatus_ELA204033__testmultiplegenomes.RAST.CDS.1576

26. methionyl aminopeptidase (rxn12636_c0)
   H2O + H+ + met-L-ala-L <=> L-Alanine + L-Methionine  (cytosol_0)
   Genes: Latilactobacillus_curvatus_ELA204033__testmultiplegenomes.RAST.CDS.1576

27. L methionine thioredoxin disulfide S oxidoreductase L methionine R S oxide forming (rxn07439_c0), EC 1.8.4.14
   H2O + L-Methionine + trdox <=> trdrd + L-Methionine (R)-S-oxide  (cytosol_0)
   Genes: Latilactobacillus_curvatus_ELA204033__testmultiplegenomes.RAST.CDS.503

28. peptide-methionine:thioredoxin-disulfide S-oxidoreductase (rxn07438_c0), EC 1.8.4.12
   H2O + trdox + Peptide-L-methionine <=> trdrd + Peptide-L-methionine (R)-S-oxide  (cytosol_0)
   Genes: Latilactobacillus_curvatus_ELA204033__testmultiplegenomes.RAST.CDS.1460

29. aminopeptidase (rxn12635_c0), EC 3.4.13.18
   H2O + Gly-Met <=> Glycine + L-Methionine  (cytosol_0)
   Genes: Latilactobacillus_curvatus_ELA204033__testmultiplegenomes.RAST.CDS.1576

30. Gly-Leu aminopeptidase (rxn12845_c0), EC 3.4.11.2
   H2O + Gly-Leu <=> Glycine + L-Leucine  (cytosol_0)
   Genes: Latilactobacillus_curvatus_ELA204033__testmultiplegenomes.RAST.CDS.1576

31. methionyl aminopeptidase (rxn12645_c0)
   H2O + gly-asn-L <=> Glycine + L-Asparagine  (cytosol_0)
   Genes: Latilactobacillus_curvatus_ELA204033__testmultiplegenomes.RAST.CDS.1576

32. Lysophospholipase L1 (2-acylglycerophosphoethanolamine, n-C16:1) (periplasm) (rxn08807_c0), EC 3.1.1.5
   H2O + 1-Acyl-sn-glycero-3-phosphoethanolamine hexadec-9-enoyl <=> H+ + Glycerophosphoethanolamine + hexadecenoate  (cytosol_0)
   Genes: Latilactobacillus_curvatus_ELA204033__testmultiplegenomes.RAST.CDS.115

33. Lysophospholipase L2 (2-acylglycerophosphoethanolamine, n-C12:0) (rxn08838_c0), EC 3.1.1.5
   H2O + 2-Acyl-sn-glycero-3-phosphoethanolamine dodecanoyl <=> H+ + Glycerophosphoethanolamine + ddca  (cytosol_0)
   Genes: Latilactobacillus_curvatus_ELA204033__testmultiplegenomes.RAST.CDS.115

34. Lysophospholipase L2 (2-acylglycerophosphoethanolamine, n-C16:0) (rxn08841_c0), EC 3.1.1.5
   H2O + 2-Acyl-sn-glycero-3-phosphoethanolamine (n-C16:0) <=> H+ + Palmitate + Glycerophosphoethanolamine  (cytosol_0)
   Genes: Latilactobacillus_curvatus_ELA204033__testmultiplegenomes.RAST.CDS.115

35. Lysophospholipase L1 (2-acylglycerophosphotidate, n-C16:0) (periplasm) (rxn08799_c0), EC 3.1.1.5
   H2O + 1-hexadecanoyl-sn-glycerol 3-phosphate <=> 2 H+ + Glycerol-3-phosphate + Palmitate  (cytosol_0)
   Genes: Latilactobacillus_curvatus_ELA204033__testmultiplegenomes.RAST.CDS.115

36. glycerol-3-phosphate dehydrogenase (menaquinone-8) (rxn08557_c0), EC 1.1.99.5
   Glycerol-3-phosphate + Menaquinone 8 => Glycerone-phosphate + Menaquinol 8  (cytosol_0)
   Genes: Latilactobacillus_curvatus_ELA204033__testmultiplegenomes.RAST.CDS.716

37. isopentadecanoyl-CDPdiacylglycerol:sn-glycerol-3-phosphate 3-phosphatidyltransferase (rxn10262_c0), EC 2.7.8.5
   Glycerol-3-phosphate + CDP-1,2-diisopentadecanoylglycerol <=> CMP + Diisopentadecanoylphosphatidylglycerophosphate  (cytosol_0)
   Genes: Latilactobacillus_curvatus_ELA204033__testmultiplegenomes.RAST.CDS.386

38. Lysophospholipase L2 (2-acylglycerophosphotidate, n-C12:0) (rxn08817_c0), EC 3.1.1.5
   H2O + 2-dodecanoyl-sn-glycerol 3-phosphate <=> 2 H+ + Glycerol-3-phosphate + ddca  (cytosol_0)
   Genes: Latilactobacillus_curvatus_ELA204033__testmultiplegenomes.RAST.CDS.115

39. Lysophospholipase L1 (2-acylglycerophosphotidate, n-C12:0) (periplasm) (rxn08796_c0), EC 3.1.1.5
   H2O + 1-dodecanoyl-sn-glycerol 3-phosphate <=> H+ + Glycerol-3-phosphate + ddca  (cytosol_0)
   Genes: Latilactobacillus_curvatus_ELA204033__testmultiplegenomes.RAST.CDS.115

40. Lysophospholipase L2 (2-acylglycerophosphotidate, n-C18:1) (rxn08823_c0), EC 3.1.1.5
   H2O + 2-octadec-11-enoyl-sn-glycerol 3-phosphate <=> 2 H+ + Glycerol-3-phosphate + octadecenoate  (cytosol_0)
   Genes: Latilactobacillus_curvatus_ELA204033__testmultiplegenomes.RAST.CDS.115

41. Lysophospholipase L1 (2-acylglycerophosphotidate, n-C18:1) (periplasm) (rxn08802_c0), EC 3.1.1.5
   H2O + 1-octadec-11-enoyl-sn-glycerol 3-phosphate <=> 2 H+ + Glycerol-3-phosphate + octadecenoate  (cytosol_0)
   Genes: Latilactobacillus_curvatus_ELA204033__testmultiplegenomes.RAST.CDS.115

42. anteisopentadecanoyl-CDPdiacylglycerol:sn-glycerol-3-phosphate 3-phosphatidyltransferase (rxn10263_c0), EC 2.7.8.5
   Glycerol-3-phosphate + CDP-1,2-dianteisopentadecanoylglycerol <=> CMP + Dianteisopentadecanoylphosphatidylglycerophosphate  (cytosol_0)
   Genes: Latilactobacillus_curvatus_ELA204033__testmultiplegenomes.RAST.CDS.386

43. Phosphatidylglycerol synthase (n-C16:0) (rxn09111_c0), EC 2.7.8.5
   Glycerol-3-phosphate + CDP-1,2-dihexadecanoylglycerol <=> CMP + Phosphatidylglycerophosphate dihexadecanoyl  (cytosol_0)
   Genes: Latilactobacillus_curvatus_ELA204033__testmultiplegenomes.RAST.CDS.386

44. Phosphatidylglycerol synthase (n-C18:1) (rxn09114_c0), EC 2.7.8.5
   Glycerol-3-phosphate + CDP-1,2-dioctadec-11-enoylglycerol <=> CMP + Phosphatidylglycerophosphate dioctadec-11-enoyl  (cytosol_0)
   Genes: Latilactobacillus_curvatus_ELA204033__testmultiplegenomes.RAST.CDS.386

45. Lysophospholipase L2 (2-acylglycerophosphotidate, n-C18:0) (rxn08822_c0), EC 3.1.1.5
   H2O + 2-octadecanoyl-sn-glycerol 3-phosphate <=> 2 H+ + Glycerol-3-phosphate + ocdca  (cytosol_0)
   Genes: Latilactobacillus_curvatus_ELA204033__testmultiplegenomes.RAST.CDS.115

46. Lysophospholipase L1 (2-acylglycerophosphotidate, n-C18:0) (periplasm) (rxn08801_c0), EC 3.1.1.5
   H2O + 1-octadecanoyl-sn-glycerol 3-phosphate <=> H+ + Glycerol-3-phosphate + ocdca  (cytosol_0)
   Genes: Latilactobacillus_curvatus_ELA204033__testmultiplegenomes.RAST.CDS.115

47. isohexadecanoyl-CDPdiacylglycerol:sn-glycerol-3-phosphate 3-phosphatidyltransferase (rxn10264_c0), EC 2.7.8.5
   Glycerol-3-phosphate + CDP-1,2-diisohexadecanoylglycerol <=> CMP + Diisohexadecanoylphosphatidylglycerophosphate  (cytosol_0)
   Genes: Latilactobacillus_curvatus_ELA204033__testmultiplegenomes.RAST.CDS.386

48. Lysophospholipase L2 (2-acylglycerophosphotidate, n-C16:1) (rxn08821_c0), EC 3.1.1.5
   H2O + 2-hexadec-9-enoyl-sn-glycerol 3-phosphate <=> 2 H+ + Glycerol-3-phosphate + hexadecenoate  (cytosol_0)
   Genes: Latilactobacillus_curvatus_ELA204033__testmultiplegenomes.RAST.CDS.115

49. glycerol-3-phosphate acyltransferase (C12:0) (rxn08546_c0), EC 2.3.1.15
   Glycerol-3-phosphate + Dodecanoyl-ACP => ACP + 1-dodecanoyl-sn-glycerol 3-phosphate  (cytosol_0)
   Genes: Latilactobacillus_curvatus_ELA204033__testmultiplegenomes.RAST.CDS.1511

50. stearyl-ACP:[acyl-carrier-protein] transferase (rxn05459_c0), EC 2.3.1.3
   CoA + H+ + Octodecanoyl-ACP <=> strcoa + ACP  (cytosol_0)
   Genes: Latilactobacillus_curvatus_ELA204033__testmultiplegenomes.RAST.CDS.618

51. acyl-[acyl-carrier-protein] synthetase  (n-C16:1) (rxn08017_c0), EC 6.2.1.20
   ATP + ACP + hexadecenoate => PPi + AMP + 2 H+ + Hexadecenoyl-ACP  (cytosol_0)
   Genes: Latilactobacillus_curvatus_ELA204033__testmultiplegenomes.RAST.CDS.1511

52. laurate acyl carrier protein ligase (rxn08020_c0), EC 6.2.1.20
   ATP + ddca + ACP => PPi + AMP + H+ + Dodecanoyl-ACP  (cytosol_0)
   Genes: Latilactobacillus_curvatus_ELA204033__testmultiplegenomes.RAST.CDS.1511

53. 3-hydroxy-myristoyl-ACP synthesis (rxn10100_c0)
   Dodecanoyl-ACP + NADPH + Malonyl-acyl-carrierprotein- => HMA + CO2 + ACP + NADP  (cytosol_0)
   Genes: unknown gene

54. acyl-[acyl-carrier-protein] synthetase  (n-C14:1) (rxn08015_c0), EC 6.2.1.20
   ATP + ACP + tetradecenoate => PPi + AMP + 2 H+ + Tetradecenoyl-ACP  (cytosol_0)
   Genes: Latilactobacillus_curvatus_ELA204033__testmultiplegenomes.RAST.CDS.1511

55. glycerol-3-phosphate acyltransferase (C14:1) (rxn08548_c0), EC 2.3.1.15
   2 H+ + Glycerol-3-phosphate + Tetradecenoyl-ACP => ACP + 1-tetradec-7-enoyl-sn-glycerol 3-phosphate  (cytosol_0)
   Genes: Latilactobacillus_curvatus_ELA204033__testmultiplegenomes.RAST.CDS.1511

56. myristate acyl carrier protein ligase (rxn08014_c0), EC 6.2.1.20
   ATP + ACP + Myristic acid => PPi + AMP + H+ + Myristoyl-ACP  (cytosol_0)
   Genes: unknown gene

57. Lysophospholipase L1 (2-acylglycerophosphotidate, n-C14:1) (periplasm) (rxn08798_c0), EC 3.1.1.5
   H2O + 1-tetradec-7-enoyl-sn-glycerol 3-phosphate => 2 H+ + Glycerol-3-phosphate + tetradecenoate  (cytosol_0)
   Genes: Latilactobacillus_curvatus_ELA204033__testmultiplegenomes.RAST.CDS.115

58. Phosphatidylglycerol synthase (n-C18:0) (rxn09113_c0), EC 2.7.8.5
   Glycerol-3-phosphate + CDP-1,2-dioctadecanoylglycerol <=> CMP + Phosphatidylglycerophosphate dioctadecanoyl  (cytosol_0)
   Genes: Latilactobacillus_curvatus_ELA204033__testmultiplegenomes.RAST.CDS.386

59. phosphatidylglycerol phosphate phosphatase (n-C18:0) (rxn09106_c0), EC 3.1.3.27
   H2O + Phosphatidylglycerophosphate dioctadecanoyl => Phosphate + H+ + Phosphatidylglycerol dioctadecanoyl  (cytosol_0)
   Genes: unknown gene

60. stearoyl-cardiolipin synthase (rxn10336_c0)
   2 Phosphatidylglycerol dioctadecanoyl => Glycerol + Stearoylcardiolipin (B. subtilis)  (cytosol_0)
   Genes: unknown gene

61. Lysophospholipase L2 (2-acylglycerophosphotidate, n-C16:0) (rxn08820_c0), EC 3.1.1.5
   H2O + 2-hexadecanoyl-sn-glycerol 3-phosphate <=> 2 H+ + Glycerol-3-phosphate + Palmitate  (cytosol_0)
   Genes: Latilactobacillus_curvatus_ELA204033__testmultiplegenomes.RAST.CDS.115

62. Phosphatidylglycerol synthase (n-C14:1) (rxn09110_c0), EC 2.7.8.5
   Glycerol-3-phosphate + CDP-1,2-ditetradec-7-enoylglycerol <=> CMP + Phosphatidylglycerophosphate ditetradec-7-enoyl  (cytosol_0)
   Genes: Latilactobacillus_curvatus_ELA204033__testmultiplegenomes.RAST.CDS.386

63. Lysophospholipase L2 (2-acylglycerophosphotidate, n-C14:0) (rxn08818_c0), EC 3.1.1.5
   H2O + 2-tetradecanoyl-sn-glycerol 3-phosphate <=> 2 H+ + Glycerol-3-phosphate + Myristic acid  (cytosol_0)
   Genes: Latilactobacillus_curvatus_ELA204033__testmultiplegenomes.RAST.CDS.115

64. Glycerophosphodiester phosphodiesterase (Glycerophosphoserine) (rxn08668_c0), EC 3.1.4.46
   H2O + Glycerophosphoserine <=> L-Serine + H+ + Glycerol-3-phosphate  (cytosol_0)
   Genes: Latilactobacillus_curvatus_ELA204033__testmultiplegenomes.RAST.CDS.1603 or Latilactobacillus_curvatus_ELA204033__testmultiplegenomes.RAST.CDS.1120 or Latilactobacillus_curvatus_ELA204033__testmultiplegenomes.RAST.CDS.312 or Latilactobacillus_curvatus_ELA204033__testmultiplegenomes.RAST.CDS.664

65. Phosphatidylserine syntase (n-C18:0) (rxn09210_c0), EC 2.7.8.8
   CDP-1,2-dioctadecanoylglycerol + L-Serine => phosphatidylserine dioctadecanoyl + CMP + 2 H+  (cytosol_0)
   Genes: unknown gene

66. Phosphatidylserine decarboxylase (n-C18:0) (rxn09202_c0), EC 4.1.1.65
   2 H+ + phosphatidylserine dioctadecanoyl => CO2 + phosphatidylethanolamine dioctadecanoyl  (cytosol_0)
   Genes: unknown gene

67. anteisoheptadecanoyl-CDPdiacylglycerol:sn-glycerol-3-phosphate 3-phosphatidyltransferase (rxn10260_c0), EC 2.7.8.5
   Glycerol-3-phosphate + CDP-1,2-dianteisoheptadecanoylglycerol <=> CMP + Dianteisoheptadecanoylphosphatidylglycerophosphate  (cytosol_0)
   Genes: Latilactobacillus_curvatus_ELA204033__testmultiplegenomes.RAST.CDS.386

68. Phosphatidylglycerol synthase (n-C14:0) (rxn09109_c0), EC 2.7.8.5
   Glycerol-3-phosphate + CDP-1,2-ditetradecanoylglycerol <=> CMP + Phosphatidylglycerophosphate ditetradecanoyl  (cytosol_0)
   Genes: Latilactobacillus_curvatus_ELA204033__testmultiplegenomes.RAST.CDS.386

69. isoheptadecanoyl-CDPdiacylglycerol:sn-glycerol-3-phosphate 3-phosphatidyltransferase (rxn10259_c0), EC 2.7.8.5
   Glycerol-3-phosphate + CDP-1,2-diisoheptadecanoylglycerol <=> CMP + Diisoheptadecanoylphosphatidylglycerophosphate  (cytosol_0)
   Genes: Latilactobacillus_curvatus_ELA204033__testmultiplegenomes.RAST.CDS.386

70. glycerol-3-phosphate acyltransferase (C16:0) (rxn08549_c0), EC 2.3.1.15
   2 H+ + Glycerol-3-phosphate + Palmitoyl-ACP => ACP + 1-hexadecanoyl-sn-glycerol 3-phosphate  (cytosol_0)
   Genes: Latilactobacillus_curvatus_ELA204033__testmultiplegenomes.RAST.CDS.1511

71. Lysophospholipase L1 (2-acylglycerophosphotidate, n-C16:1) (periplasm) (rxn08800_c0), EC 3.1.1.5
   H2O + 1-hexadec-9-enoyl-sn-glycerol 3-phosphate <=> 2 H+ + Glycerol-3-phosphate + hexadecenoate  (cytosol_0)
   Genes: Latilactobacillus_curvatus_ELA204033__testmultiplegenomes.RAST.CDS.115

72. isotetradecanoyl-CDPdiacylglycerol:sn-glycerol-3-phosphate 3-phosphatidyltransferase (rxn10261_c0), EC 2.7.8.5
   Glycerol-3-phosphate + CDP-1,2-diisotetradecanoylglycerol <=> CMP + Diisotetradecanoylphosphatidylglycerophosphate  (cytosol_0)
   Genes: Latilactobacillus_curvatus_ELA204033__testmultiplegenomes.RAST.CDS.386

73. Lysophospholipase L1 (2-acylglycerophosphotidate, n-C14:0) (periplasm) (rxn08797_c0), EC 3.1.1.5
   H2O + 1-tetradecanoyl-sn-glycerol 3-phosphate <=> H+ + Glycerol-3-phosphate + Myristic acid  (cytosol_0)
   Genes: Latilactobacillus_curvatus_ELA204033__testmultiplegenomes.RAST.CDS.115

74. Phosphatidylglycerol synthase (n-C12:0) (rxn09108_c0), EC 2.7.8.5
   Glycerol-3-phosphate + CDP-1,2-didodecanoylglycerol <=> CMP + Phosphatidylglycerophosphate didodecanoyl  (cytosol_0)
   Genes: Latilactobacillus_curvatus_ELA204033__testmultiplegenomes.RAST.CDS.386

75. Phosphatidylglycerol synthase (n-C16:1) (rxn09112_c0), EC 2.7.8.5
   Glycerol-3-phosphate + CDP-1,2-dihexadec-9-enoylglycerol <=> CMP + Phosphatidylglycerophosphate dihexadec-9-enoyl  (cytosol_0)
   Genes: Latilactobacillus_curvatus_ELA204033__testmultiplegenomes.RAST.CDS.386

76. Lysophospholipase L2 (2-acylglycerophosphoethanolamine, n-C14:0) (rxn08839_c0), EC 3.1.1.5
   H2O + 2-Acyl-sn-glycero-3-phosphoethanolamine tetradecanoyl <=> H+ + Glycerophosphoethanolamine + Myristic acid  (cytosol_0)
   Genes: Latilactobacillus_curvatus_ELA204033__testmultiplegenomes.RAST.CDS.115

77. Lysophospholipase L2 (2-acylglycerophosphoethanolamine, n-C18:1) (rxn08844_c0), EC 3.1.1.5
   H2O + 2-Acyl-sn-glycero-3-phosphoethanolamine octadec-11-enoyl <=> H+ + Glycerophosphoethanolamine + octadecenoate  (cytosol_0)
   Genes: Latilactobacillus_curvatus_ELA204033__testmultiplegenomes.RAST.CDS.115

78. Lysophospholipase L2 (2-acylglycerophosphoethanolamine, n-C18:0) (rxn08843_c0), EC 3.1.1.5
   H2O + 2-Acyl-sn-glycero-3-phosphoethanolamine (n-C18:0) <=> H+ + Glycerophosphoethanolamine + ocdca  (cytosol_0)
   Genes: Latilactobacillus_curvatus_ELA204033__testmultiplegenomes.RAST.CDS.115

79. Lysophospholipase L1 (2-acylglycerophosphoethanolamine, n-C14:0) (periplasm) (rxn08804_c0), EC 3.1.1.5
   H2O + 1-Acyl-sn-glycero-3-phosphoethanolamine tetradecanoyl <=> H+ + Glycerophosphoethanolamine + Myristic acid  (cytosol_0)
   Genes: Latilactobacillus_curvatus_ELA204033__testmultiplegenomes.RAST.CDS.115

80. Lysophospholipase L1 (2-acylglycerophosphoethanolamine, n-C12:0) (periplasm) (rxn08803_c0), EC 3.1.1.5
   H2O + 1-Acyl-sn-glycero-3-phosphoethanolamine dodecanoyl <=> H+ + Glycerophosphoethanolamine + ddca  (cytosol_0)
   Genes: Latilactobacillus_curvatus_ELA204033__testmultiplegenomes.RAST.CDS.115

81. Lysophospholipase L1 (2-acylglycerophosphoethanolamine, n-C16:0) (periplasm) (rxn08806_c0), EC 3.1.1.5
   H2O + 1-Acyl-sn-glycero-3-phosphoethanolamine hexadecanoyl <=> H+ + Palmitate + Glycerophosphoethanolamine  (cytosol_0)
   Genes: Latilactobacillus_curvatus_ELA204033__testmultiplegenomes.RAST.CDS.115

82. Lysophospholipase L1 (2-acylglycerophosphoglycerol, n-C16:0) (periplasm) (rxn08813_c0), EC 3.1.1.5
   H2O + 1-Acyl-sn-glycero-3-phosphoglycerol hexadecanoyl <=> H+ + Palmitate + Glycerophosphoglycerol  (cytosol_0)
   Genes: Latilactobacillus_curvatus_ELA204033__testmultiplegenomes.RAST.CDS.115

83. Lysophospholipase L2 (2-acylglycerophosphoglycerol, n-C16:0) (rxn08848_c0), EC 3.1.1.5
   H2O + 2-Acyl-sn-glycero-3-phosphoglycerol hexadecanoyl <=> H+ + Palmitate + Glycerophosphoglycerol  (cytosol_0)
   Genes: Latilactobacillus_curvatus_ELA204033__testmultiplegenomes.RAST.CDS.115

84. Glycerophosphodiester phosphodiesterase (Glycerophosphoglycerol) (rxn08669_c0), EC 3.1.4.46
   H2O + Glycerophosphoglycerol => H+ + Glycerol-3-phosphate + Glycerol  (cytosol_0)
   Genes: Latilactobacillus_curvatus_ELA204033__testmultiplegenomes.RAST.CDS.1603 or Latilactobacillus_curvatus_ELA204033__testmultiplegenomes.RAST.CDS.1120 or Latilactobacillus_curvatus_ELA204033__testmultiplegenomes.RAST.CDS.312 or Latilactobacillus_curvatus_ELA204033__testmultiplegenomes.RAST.CDS.664

85. Lysophospholipase L1 (2-acylglycerophosphoglycerol, n-C16:1) (periplasm) (rxn08814_c0), EC 3.1.1.5
   H2O + 1-Acyl-sn-glycero-3-phosphoglycerol hexadec-9-enoyl <=> H+ + Glycerophosphoglycerol + hexadecenoate  (cytosol_0)
   Genes: Latilactobacillus_curvatus_ELA204033__testmultiplegenomes.RAST.CDS.115

86. Lysophospholipase L2 (2-acylglycerophosphoglycerol, n-C12:0) (rxn08845_c0), EC 3.1.1.5
   H2O + 2-Acyl-sn-glycero-3-phosphoglycerol dodecanoyl <=> H+ + ddca + Glycerophosphoglycerol  (cytosol_0)
   Genes: Latilactobacillus_curvatus_ELA204033__testmultiplegenomes.RAST.CDS.115

87. Lysophospholipase L1 (2-acylglycerophosphoglycerol, n-C12:0) (periplasm) (rxn08810_c0), EC 3.1.1.5
   H2O + 1-Acyl-sn-glycero-3-phosphoglycerol dodecanoyl <=> H+ + ddca + Glycerophosphoglycerol  (cytosol_0)
   Genes: Latilactobacillus_curvatus_ELA204033__testmultiplegenomes.RAST.CDS.115

88. Lysophospholipase L1 (2-acylglycerophosphoglycerol, n-C18:0) (periplasm) (rxn08815_c0), EC 3.1.1.5
   H2O + 1-Acyl-sn-glycero-3-phosphoglycerol octadecanoyl <=> H+ + ocdca + Glycerophosphoglycerol  (cytosol_0)
   Genes: Latilactobacillus_curvatus_ELA204033__testmultiplegenomes.RAST.CDS.115

89. Lysophospholipase L2 (2-acylglycerophosphoglycerol, n-C18:0) (rxn08850_c0), EC 3.1.1.5
   H2O + 2-Acyl-sn-glycero-3-phosphoglycerol octadecanoyl <=> H+ + ocdca + Glycerophosphoglycerol  (cytosol_0)
   Genes: Latilactobacillus_curvatus_ELA204033__testmultiplegenomes.RAST.CDS.115

90. Lysophospholipase L1 (2-acylglycerophosphoglycerol, n-C14:1) (periplasm) (rxn08812_c0), EC 3.1.1.5
   H2O + 1-Acyl-sn-glycero-3-phosphoglycerol tetradec-7-enoyl <=> H+ + Glycerophosphoglycerol + tetradecenoate  (cytosol_0)
   Genes: Latilactobacillus_curvatus_ELA204033__testmultiplegenomes.RAST.CDS.115

91. Lysophospholipase L2 (2-acylglycerophosphoglycerol, n-C14:0) (rxn08846_c0), EC 3.1.1.5
   H2O + 2-Acyl-sn-glycero-3-phosphoglycerol tetradecanoyl <=> H+ + Glycerophosphoglycerol + Myristic acid  (cytosol_0)
   Genes: Latilactobacillus_curvatus_ELA204033__testmultiplegenomes.RAST.CDS.115

92. Lysophospholipase L2 (2-acylglycerophosphoglycerol, n-C18:1) (rxn08851_c0), EC 3.1.1.5
   H2O + 2-Acyl-sn-glycero-3-phosphoglycerol octadec-11-enoyl <=> H+ + Glycerophosphoglycerol + octadecenoate  (cytosol_0)
   Genes: Latilactobacillus_curvatus_ELA204033__testmultiplegenomes.RAST.CDS.115

93. Lysophospholipase L1 (2-acylglycerophosphoglycerol, n-C14:0) (periplasm) (rxn08811_c0), EC 3.1.1.5
   H2O + 1-Acyl-sn-glycero-3-phosphoglycerol tetradecanoyl <=> H+ + Glycerophosphoglycerol + Myristic acid  (cytosol_0)
   Genes: Latilactobacillus_curvatus_ELA204033__testmultiplegenomes.RAST.CDS.115

94. Lysophospholipase L1 (2-acylglycerophosphoglycerol, n-C18:1) (periplasm) (rxn08816_c0), EC 3.1.1.5
   H2O + 1-Acyl-sn-glycero-3-phosphoglycerol octadec-11-enoyl <=> H+ + Glycerophosphoglycerol + octadecenoate  (cytosol_0)
   Genes: Latilactobacillus_curvatus_ELA204033__testmultiplegenomes.RAST.CDS.115

95. Lysophospholipase L2 (2-acylglycerophosphoglycerol, n-C16:1) (rxn08849_c0), EC 3.1.1.5
   H2O + 2-Acyl-sn-glycero-3-phosphoglycerol hexadec-9-enoyl <=> H+ + Glycerophosphoglycerol + hexadecenoate  (cytosol_0)
   Genes: Latilactobacillus_curvatus_ELA204033__testmultiplegenomes.RAST.CDS.115

96. Lysophospholipase L2 (2-acylglycerophosphoethanolamine, n-C16:1) (rxn08842_c0), EC 3.1.1.5
   H2O + 2-Acyl-sn-glycero-3-phosphoethanolamine hexadec-9-enoyl <=> H+ + Glycerophosphoethanolamine + hexadecenoate  (cytosol_0)
   Genes: Latilactobacillus_curvatus_ELA204033__testmultiplegenomes.RAST.CDS.115

97. Lysophospholipase L1 (2-acylglycerophosphoethanolamine, n-C14:1) (periplasm) (rxn08805_c0), EC 3.1.1.5
   H2O + 1-Acyl-sn-glycero-3-phosphoethanolamine tetradec-7-enoyl <=> H+ + Glycerophosphoethanolamine + tetradecenoate  (cytosol_0)
   Genes: Latilactobacillus_curvatus_ELA204033__testmultiplegenomes.RAST.CDS.115

98. diacylglycerol kinase (n-C14:1) (rxn08296_c0), EC 2.7.1.107
   ATP + 1,2-Diacyl-sn-glycerol ditetradec-7-enoyl => ADP + 1,2-ditetradec-7-enoyl-sn-glycerol 3-phosphate  (cytosol_0)
   Genes: Latilactobacillus_curvatus_ELA204033__testmultiplegenomes.RAST.CDS.1449

99. CDP-diacylglycerol synthetase (n-C14:1) (rxn08308_c0), EC 2.7.7.41
   CTP + 1,2-ditetradec-7-enoyl-sn-glycerol 3-phosphate => PPi + H+ + CDP-1,2-ditetradec-7-enoylglycerol  (cytosol_0)
   Genes: Latilactobacillus_curvatus_ELA204033__testmultiplegenomes.RAST.CDS.1212

100. anteisoheptadecanoyl-Diacylglycerol kinase (rxn10254_c0), EC 2.7.1.107
   ATP + 1,2-Dianteisoheptadecanoyl-sn-glycerol <=> ADP + 1,2-dianteisoheptadecanoyl-sn-glycerol 3-phosphate  (cytosol_0)
   Genes: Latilactobacillus_curvatus_ELA204033__testmultiplegenomes.RAST.CDS.1449

101. anteisoheptadecanoyl-phosphatidate cytidylyltransferase (rxn10221_c0), EC 2.7.7.41
   CTP + 1,2-dianteisoheptadecanoyl-sn-glycerol 3-phosphate => PPi + H+ + CDP-1,2-dianteisoheptadecanoylglycerol  (cytosol_0)
   Genes: Latilactobacillus_curvatus_ELA204033__testmultiplegenomes.RAST.CDS.1212

102. ATP L selenomethione S adenosyltransferase (rxn03264_c0), EC 2.5.1.6
   H2O + ATP + Selenomethionine => Phosphate + PPi + H+ + Se-Adenosylselenomethionine  (cytosol_0)
   Genes: Latilactobacillus_curvatus_ELA204033__testmultiplegenomes.RAST.CDS.403

103. NAD kinase (dTTP) (rxn10060_c0), EC 2.7.1.23
   NAD + TTP => NADP + H+ + dTDP  (cytosol_0)
   Genes: Latilactobacillus_curvatus_ELA204033__testmultiplegenomes.RAST.CDS.98

104. palmitoyl-lipoteichoic acid synthesis (n=24), linked, N-acetylglucosamine substituted (rxn10307_c0), EC 2.7.8.-
   24 UDP-N-acetylglucosamine + Palmitoyllipoteichoic acid (n=24), linked, unsubstituted <=> 24 UDP + Palmitoyllipoteichoic acid (n=24), linked, N-acetyl-D-glucosamine  (cytosol_0)
   Genes: Latilactobacillus_curvatus_ELA204033__testmultiplegenomes.RAST.CDS.381

105. methionyl aminopeptidase (rxn12638_c0)
   H2O + gly-pro-L => Glycine + L-Proline  (cytosol_0)
   Genes: Latilactobacillus_curvatus_ELA204033__testmultiplegenomes.RAST.CDS.1576

106. isopentadecanoyl-Diacylglycerol kinase (rxn10256_c0), EC 2.7.1.107
   ATP + 1,2-Diisopentadecanoyl-sn-glycerol <=> ADP + 1,2-diisopentadecanoyl-sn-glycerol 3-phosphate  (cytosol_0)
   Genes: Latilactobacillus_curvatus_ELA204033__testmultiplegenomes.RAST.CDS.1449

107. isopentadecanoyl-phosphatidate cytidylyltransferase (rxn10223_c0), EC 2.7.7.41
   CTP + 1,2-diisopentadecanoyl-sn-glycerol 3-phosphate => PPi + H+ + CDP-1,2-diisopentadecanoylglycerol  (cytosol_0)
   Genes: Latilactobacillus_curvatus_ELA204033__testmultiplegenomes.RAST.CDS.1212

108. anteisopentadecanoyl-lipoteichoic acid synthesis (n=24), linked, N-acetylglucosamine substituted (rxn10314_c0), EC 2.7.8.-
   24 UDP-N-acetylglucosamine + Anteisopentadecanoyllipoteichoic acid (n=24), linked, unsubstituted <=> 24 UDP + Anteisopentadecanoyllipoteichoic acid (n=24), linked, N-acetyl-D-glucosamine  (cytosol_0)
   Genes: Latilactobacillus_curvatus_ELA204033__testmultiplegenomes.RAST.CDS.381

109. diacylglycerol kinase (n-C18:1) (rxn08300_c0), EC 2.7.1.107
   ATP + 1,2-Diacyl-sn-glycerol dioctadec-11-enoyl <=> ADP + 1,2-dioctadec-11-enoyl-sn-glycerol 3-phosphate  (cytosol_0)
   Genes: Latilactobacillus_curvatus_ELA204033__testmultiplegenomes.RAST.CDS.1449

110. CDP-diacylglycerol synthetase (n-C18:1) (rxn08312_c0), EC 2.7.7.41
   CTP + 1,2-dioctadec-11-enoyl-sn-glycerol 3-phosphate => PPi + H+ + CDP-1,2-dioctadec-11-enoylglycerol  (cytosol_0)
   Genes: Latilactobacillus_curvatus_ELA204033__testmultiplegenomes.RAST.CDS.1212